ecModel (SysBioChalmers/EnzymeConstrained_humanModels): Beta oxidation of di-unsaturated fatty acids (n-6) (mitochondrial)
Organism: Homo sapiens
41 reactions and 15 genes.

reaction | equation | compartment | EC | gene rule | PMID
(arm) | FAD + linoleoyl-CoA => pmet_HMR_3275 | mitochondria | - | ACADVL or ACADM or ACAD9 | -
(No1) | 6.825e-06 prot_P49748 [extracellular] + pmet_HMR_3275 [mitochondria] => FADH2 [mitochondria] + trans,cis,cis-2,9,12-octadecatrienoyl-CoA [mitochondria] | several | - | ACADVL | -
(No1) | H2O [mitochondria] + trans,cis,cis-2,9,12-octadecatrienoyl-CoA [mitochondria] + 4.9017e-08 prot_P30084 [extracellular] + 4.9017e-08 prot_P40939 [extracellular] + 4.9017e-08 prot_Q08426 [extracellular] => (3S)-3-hydroxylinoleoyl-CoA [mitochondria] | several | - | HADHA and EHHADH and ECHS1 | -
(No1) | (3S)-3-hydroxylinoleoyl-CoA [mitochondria] + NAD+ [mitochondria] + 1.5288e-07 prot_P40939 [extracellular] + 1.5288e-07 prot_Q16836 [extracellular] + 1.5288e-07 prot_Q99714 [extracellular] => 3-oxolinoleoyl-CoA [mitochondria] + H+ [mitochondria] + NADH [mitochondria] | several | - | HSD17B10 and HADHA and HADH | -
(No1) | 3-oxolinoleoyl-CoA [mitochondria] + CoA [mitochondria] + 1.8769e-05 prot_P40939 [extracellular] + 1.8769e-05 prot_P42765 [extracellular] + 1.8769e-05 prot_P55084 [extracellular] => acetyl-CoA [mitochondria] + cis,cis-palmito-7,10-dienoyl-CoA [mitochondria] | several | - | HADHA and HADHB and ACAA2 | -
(arm) | cis,cis-palmito-7,10-dienoyl-CoA + FAD => pmet_HMR_3280 | mitochondria | - | ACADVL or ACADM or ACAD9 | -
(No1) | 6.825e-06 prot_P49748 [extracellular] + pmet_HMR_3280 [mitochondria] => FADH2 [mitochondria] + trans,cis,cis-2,7,10-hexadecatrienoyl-CoA [mitochondria] | several | - | ACADVL | -
(No1) | H2O [mitochondria] + trans,cis,cis-2,7,10-hexadecatrienoyl-CoA [mitochondria] + 4.9017e-08 prot_P30084 [extracellular] + 4.9017e-08 prot_P40939 [extracellular] + 4.9017e-08 prot_Q08426 [extracellular] => (3S)-3-hydroxy-cis,cis-palmito-7,10-dienoyl-CoA [mitochondria] | several | - | HADHA and EHHADH and ECHS1 | -
(No1) | (3S)-3-hydroxy-cis,cis-palmito-7,10-dienoyl-CoA [mitochondria] + NAD+ [mitochondria] + 1.5288e-07 prot_P40939 [extracellular] + 1.5288e-07 prot_Q16836 [extracellular] + 1.5288e-07 prot_Q99714 [extracellular] => 3-oxo-cis,cis-7,10-hexadecadienoyl-CoA [mitochondria] + H+ [mitochondria] + NADH [mitochondria] | several | - | HSD17B10 and HADHA and HADH | -
(No1) | 3-oxo-cis,cis-7,10-hexadecadienoyl-CoA [mitochondria] + CoA [mitochondria] + 1.8769e-05 prot_P40939 [extracellular] + 1.8769e-05 prot_P42765 [extracellular] + 1.8769e-05 prot_P55084 [extracellular] => acetyl-CoA [mitochondria] + cis,cis-myristo-5,8-dienoyl-CoA [mitochondria] | several | - | HADHA and HADHB and ACAA2 | -
(arm) | cis,cis-myristo-5,8-dienoyl-CoA + FAD => pmet_HMR_3284 | mitochondria | - | ACADVL or ACADM or ACAD9 | -
(No1) | 6.825e-06 prot_P49748 [extracellular] + pmet_HMR_3284 [mitochondria] => FADH2 [mitochondria] + trans-2-cis,cis-5,8-tetradecatrienoyl-CoA [mitochondria] | several | - | ACADVL | -
(No1) | H2O [mitochondria] + trans-2-cis,cis-5,8-tetradecatrienoyl-CoA [mitochondria] + 4.9017e-08 prot_P30084 [extracellular] + 4.9017e-08 prot_P40939 [extracellular] + 4.9017e-08 prot_Q08426 [extracellular] => 3(S)-hydroxy-(5Z,8Z)-tetradecadienoyl-CoA [mitochondria] | several | - | HADHA and EHHADH and ECHS1 | -
(No1) | 3(S)-hydroxy-(5Z,8Z)-tetradecadienoyl-CoA [mitochondria] + NAD+ [mitochondria] + 1.5288e-07 prot_P40939 [extracellular] + 1.5288e-07 prot_Q16836 [extracellular] + 1.5288e-07 prot_Q99714 [extracellular] => 3-oxo-cis,cis-5,8-tetradecadienoyl-CoA [mitochondria] + H+ [mitochondria] + NADH [mitochondria] | several | - | HSD17B10 and HADHA and HADH | -
(No1) | 3-oxo-cis,cis-5,8-tetradecadienoyl-CoA [mitochondria] + CoA [mitochondria] + 1.8769e-05 prot_P40939 [extracellular] + 1.8769e-05 prot_P42765 [extracellular] + 1.8769e-05 prot_P55084 [extracellular] => acetyl-CoA [mitochondria] + cis,cis-3,6-dodecadienoyl-CoA [mitochondria] | several | - | HADHA and HADHB and ACAA2 | -
(arm) | cis,cis-3,6-dodecadienoyl-CoA + FAD => pmet_HMR_3288 | mitochondria | - | ECH1 or ECI1 or ECI2 | -
(No1) | 5.6805e-08 prot_Q13011 [extracellular] + pmet_HMR_3288 [mitochondria] => FADH2 [mitochondria] + trans,cis-lauro-2,6-dienoyl-CoA [mitochondria] | several | - | ECH1 | -
(No1) | H2O [mitochondria] + trans,cis-lauro-2,6-dienoyl-CoA [mitochondria] + 4.9017e-08 prot_P30084 [extracellular] + 4.9017e-08 prot_P40939 [extracellular] + 4.9017e-08 prot_Q08426 [extracellular] => (3S)-3-hydroxydodec-cis-6-enoyl-CoA [mitochondria] | several | - | HADHA and EHHADH and ECHS1 | -
(No1) | (3S)-3-hydroxydodec-cis-6-enoyl-CoA [mitochondria] + NAD+ [mitochondria] + 1.5288e-07 prot_P40939 [extracellular] + 1.5288e-07 prot_Q16836 [extracellular] + 1.5288e-07 prot_Q99714 [extracellular] => 3-oxolaur-6-cis-enoyl-CoA [mitochondria] + H+ [mitochondria] + NADH [mitochondria] | several | - | HSD17B10 and HADHA and HADH | -
(No1) | 3-oxolaur-6-cis-enoyl-CoA [mitochondria] + CoA [mitochondria] + 1.8769e-05 prot_P40939 [extracellular] + 1.8769e-05 prot_P42765 [extracellular] + 1.8769e-05 prot_P55084 [extracellular] => 4-cis-decenoyl-CoA [mitochondria] + acetyl-CoA [mitochondria] | several | - | HADHA and HADHB and ACAA2 | -
(arm) | 4-cis-decenoyl-CoA + FAD => pmet_HMR_3294 | mitochondria | - | ACADVL or ACADM or ACAD9 | -
(No1) | 6.825e-06 prot_P49748 [extracellular] + pmet_HMR_3294 [mitochondria] => 2-trans-4-cis-decadienoyl-CoA [mitochondria] + FADH2 [mitochondria] | several | - | ACADVL | -
(arm) | 2-trans-4-cis-decadienoyl-CoA + NAD+ => pmet_HMR_3296 | mitochondria | - | DECR1 or DECR2 | -
(No1) | 6.4094e-05 prot_Q16698 [extracellular] + pmet_HMR_3296 [mitochondria] => H+ [mitochondria] + NADH [mitochondria] + trans-3-decenoyl-CoA [mitochondria] | several | - | DECR1 | -
(reversible) (arm) | trans-3-decenoyl-CoA => pmet_HMR_3298_REV | mitochondria | - | ECI1 or ECI2 | -
(reversible) (No1) | 1.0175e-05 prot_P42126 [extracellular] + pmet_HMR_3298_REV [mitochondria] => (2E)-decenoyl-CoA [mitochondria] | several | - | ECI1 | -
(arm) | (2E)-decenoyl-CoA => pmet_HMR_3298 | mitochondria | - | ECI1 or ECI2 | -
(No1) | 1.0175e-05 prot_P42126 [extracellular] + pmet_HMR_3298 [mitochondria] => trans-3-decenoyl-CoA [mitochondria] | several | - | ECI1 | -
(No2) | 1.0175e-05 prot_O75521 [extracellular] + pmet_HMR_3298 [mitochondria] => trans-3-decenoyl-CoA [mitochondria] | several | - | ECI2 | -
(reversible) (No2) | 1.0175e-05 prot_O75521 [extracellular] + pmet_HMR_3298_REV [mitochondria] => (2E)-decenoyl-CoA [mitochondria] | several | - | ECI2 | -
(No2) | 6.4094e-05 prot_Q9NUI1 [extracellular] + pmet_HMR_3296 [mitochondria] => H+ [mitochondria] + NADH [mitochondria] + trans-3-decenoyl-CoA [mitochondria] | several | - | DECR2 | -
(No2) | 1.4468e-05 prot_P11310 [extracellular] + pmet_HMR_3294 [mitochondria] => 2-trans-4-cis-decadienoyl-CoA [mitochondria] + FADH2 [mitochondria] | several | - | ACADM | -
(No3) | 2.8637e-08 prot_Q9H845 [extracellular] + pmet_HMR_3294 [mitochondria] => 2-trans-4-cis-decadienoyl-CoA [mitochondria] + FADH2 [mitochondria] | several | - | ACAD9 | -
(No2) | 1.0175e-05 prot_P42126 [extracellular] + pmet_HMR_3288 [mitochondria] => FADH2 [mitochondria] + trans,cis-lauro-2,6-dienoyl-CoA [mitochondria] | several | - | ECI1 | -
(No3) | 1.0175e-05 prot_O75521 [extracellular] + pmet_HMR_3288 [mitochondria] => FADH2 [mitochondria] + trans,cis-lauro-2,6-dienoyl-CoA [mitochondria] | several | - | ECI2 | -
(No2) | 1.4468e-05 prot_P11310 [extracellular] + pmet_HMR_3284 [mitochondria] => FADH2 [mitochondria] + trans-2-cis,cis-5,8-tetradecatrienoyl-CoA [mitochondria] | several | - | ACADM | -
(No3) | 2.8637e-08 prot_Q9H845 [extracellular] + pmet_HMR_3284 [mitochondria] => FADH2 [mitochondria] + trans-2-cis,cis-5,8-tetradecatrienoyl-CoA [mitochondria] | several | - | ACAD9 | -
(No2) | 1.4468e-05 prot_P11310 [extracellular] + pmet_HMR_3280 [mitochondria] => FADH2 [mitochondria] + trans,cis,cis-2,7,10-hexadecatrienoyl-CoA [mitochondria] | several | - | ACADM | -
(No3) | 2.8637e-08 prot_Q9H845 [extracellular] + pmet_HMR_3280 [mitochondria] => FADH2 [mitochondria] + trans,cis,cis-2,7,10-hexadecatrienoyl-CoA [mitochondria] | several | - | ACAD9 | -
(No2) | 1.4468e-05 prot_P11310 [extracellular] + pmet_HMR_3275 [mitochondria] => FADH2 [mitochondria] + trans,cis,cis-2,9,12-octadecatrienoyl-CoA [mitochondria] | several | - | ACADM | -
(No3) | 2.8637e-08 prot_Q9H845 [extracellular] + pmet_HMR_3275 [mitochondria] => FADH2 [mitochondria] + trans,cis,cis-2,9,12-octadecatrienoyl-CoA [mitochondria] | several | - | ACAD9 | -